Glycine, serine, alanine, and threonine metabolism in Acinetobacter pittii CIP 70 29
Subsystem of AGORA2 Acinetobacter pittii CIP 70 29, a genome-scale metabolic model of Acinetobacter pittii CIP 70 29, version 2.01. It holds 23 reactions and 36 genes.

- ammonioacetone + Water + O2 -> Hydrogen peroxide + methylglyoxal + Ammonium in the cytosol. Aminoacetone:Oxygen Oxidoreductase (Deaminating) (Flavin-Containing) (EC 1.4.3.21, 1.4.3.4, 1.4.3.6), encoded by F928_RS09880.
- O-Acetyl-L-serine + Pyrazole <-> Acetate + beta-Pyrazol-1-ylalanine + proton in the cytosol. O3-acetyl-L-serine:pyrazole 1-(2-amino-2-carboxyethyl)transferase, encoded by WP_002121042.1.
- L-aspartate + ATP -> 4-Phospho-L-aspartate + ADP in the cytosol. aspartate kinase, irreversible, encoded by 1217672.3.751.peg.
- L-Aspartate 4-semialdehyde + Nicotinamide adenine dinucleotide phosphate + hydrogenphosphate <-> 4-Phospho-L-aspartate + proton + Nicotinamide adenine dinucleotide phosphate - reduced in the cytosol. aspartate-semialdehyde dehydrogenase (EC 1.2.1.11), encoded by 1217672.3.1482_2.peg.
- Choline + Nicotinamide adenine dinucleotide -> betaine aldehyde + proton + Nicotinamide adenine dinucleotide - reduced in the cytosol. choline dehydrogenase (EC 1.1.1.-, 1.1.1.1), encoded by (WP_005075386.1 or F928_RS11835) or (F928_RS05520 or F928_RS08670 or F928_RS08365 or WP_002119108.1 or F928_RS18560).
- betaine aldehyde + Water + Nicotinamide adenine dinucleotide -> glycine betaine + 2 proton + Nicotinamide adenine dinucleotide - reduced in the cytosol. betaine-aldehyde dehydrogenase (EC 1.2.1.8), encoded by F928_RS11840.
- betaine aldehyde + Water + Nicotinamide adenine dinucleotide phosphate -> glycine betaine + 2 proton + Nicotinamide adenine dinucleotide phosphate - reduced in the cytosol. betaine-aldehyde dehydrogenase (EC 1.2.1.8), encoded by F928_RS11840.
- proton + 3-hydroxypyruvate + Nicotinamide adenine dinucleotide - reduced <-> D-glycerate + Nicotinamide adenine dinucleotide in the cytosol. glycerate dehydrogenase (EC 1.1.1.29), encoded by F928_RS07650 or F928_RS07650 or F928_RS07650.
- proton + 3-hydroxypyruvate + Nicotinamide adenine dinucleotide phosphate - reduced <-> D-glycerate + Nicotinamide adenine dinucleotide phosphate in the cytosol. Glycerate dehydrogenase (NADP) (EC 1.1.1.79, 1.1.1.81), encoded by F928_RS07650 or F928_RS07650.
- L-homoserine + Nicotinamide adenine dinucleotide <-> L-Aspartate 4-semialdehyde + proton + Nicotinamide adenine dinucleotide - reduced in the cytosol. homoserine dehydrogenase (NADH) (EC 1.1.1.3), encoded by 1217672.3.1664.peg or 1217672.3.175.peg.
- L-homoserine + Nicotinamide adenine dinucleotide phosphate <-> L-Aspartate 4-semialdehyde + proton + Nicotinamide adenine dinucleotide phosphate - reduced in the cytosol. homoserine dehydrogenase (NADPH) (EC 1.1.1.3), encoded by 1217672.3.1664.peg or 1217672.3.175.peg.
- ATP + L-homoserine -> ADP + proton + O-phosphonato-L-homoserine(2-) in the cytosol. homoserine kinase (EC 2.7.1.39), encoded by 1217672.3.1043_6.peg.
- Water + O-phosphonato-L-homoserine(2-) -> hydrogenphosphate + L-threonine in the cytosol. Threonine Synthase (EC 4.2.3.1), encoded by 1217672.3.1665.peg.
- L-threonine -> 2-Oxobutanoate + Ammonium in the cytosol. L-Threonine Deaminase (EC 4.3.1.19), encoded by 1217672.3.2031_1.peg or 1217672.3.2864_1.peg.
- Water + proton + O-Carbamoyl-L-serine <-> Carbon dioxide + 2 Ammonium + Pyruvate in the cytosol. O-carbamoyl-L-serine ammonia-lyase (decarboxylating; pyruvate-forming), encoded by WP_002114276.1.
- 3-Phospho-D-glycerate + Nicotinamide adenine dinucleotide <-> 3-phosphonatooxypyruvate(3-) + proton + Nicotinamide adenine dinucleotide - reduced in the cytosol. 3-Phospho-D-glycerateNAD+ 2-oxidoreductase (EC 1.1.1.95), encoded by 1217672.3.3043.peg.
- 3-phosphonatooxypyruvate(3-) + L-glutamate -> 2-Oxoglutarate + O-Phospho-L-serine in the cytosol. Phosphoserine Transaminase (EC 2.6.1.52), encoded by 1217672.3.2221_2.peg.
- Water + O-Phospho-L-serine -> hydrogenphosphate + L-serine in the cytosol. Phosphoserine Phosphatase (L-Serine) (EC 3.1.3.3), encoded by 1217672.3.1193_4.peg or 1217672.3.1499_4.peg or 1217672.3.2049_4.peg or 1217672.3.2307_4.peg or 1217672.3.639_4.peg or 1217672.3.841_4.peg.
- L-serine + 5,6,7,8-Tetrahydrofolate <-> Glycine + Water + 5,10-Methylenetetrahydrofolate in the cytosol. Glycine Hydroxymethyltransferase, Reversible (EC 2.1.2.1), encoded by 1217672.3.2469.peg.
- Glycine + proton + Lipoylprotein -> S-Aminomethyldihydrolipoylprotein + Carbon dioxide in the cytosol. glycine-cleavage complex (EC 1.4.4.2), encoded by F928_RS05640.
- S-Aminomethyldihydrolipoylprotein + 5,6,7,8-Tetrahydrofolate -> Dihydrolipolprotein + 5,10-Methylenetetrahydrofolate + Ammonium in the cytosol. glycine cleavage complex (EC 2.1.2.10), encoded by (unknown gene and F928_RS13955) or (WP_005073082.1 or F928_RS06125).
- Dihydrolipolprotein + Nicotinamide adenine dinucleotide -> proton + Lipoylprotein + Nicotinamide adenine dinucleotide - reduced in the cytosol. glycine-cleavage complex (EC 1.8.1.4), encoded by F928_RS04375 or (F928_RS05640 and F928_RS13955) or (unknown gene and F928_RS13955 and unknown gene).
- D-serine -> Ammonium + Pyruvate in the cytosol. d_Serine deaminase (EC 4.3.1.18), encoded by F928_RS12055 or WP_005075455.1.

Genes: F928_RS09880, WP_002121042.1, 1217672.3.1482_2.peg, 1217672.3.751.peg, F928_RS11840, WP_005075386.1, F928_RS11835, F928_RS05520, F928_RS08670, F928_RS08365, WP_002119108.1, F928_RS18560, F928_RS05640, F928_RS13955, WP_005073082.1, F928_RS06125, F928_RS04375, 1217672.3.2469.peg, F928_RS07650, 1217672.3.1664.peg, 1217672.3.175.peg, 1217672.3.1043_6.peg, WP_002114276.1, 1217672.3.3043.peg, 1217672.3.2221_2.peg, 1217672.3.1193_4.peg, 1217672.3.1499_4.peg, 1217672.3.2049_4.peg, 1217672.3.2307_4.peg, 1217672.3.639_4.peg, 1217672.3.841_4.peg, F928_RS12055, WP_005075455.1, 1217672.3.2031_1.peg, 1217672.3.2864_1.peg, 1217672.3.1665.peg